Pathway: Terpenoid backbone biosynthesis - Rhodopseudomonas palustris BisB5
KEGG pathway rpd00900
Organism: Rhodopseudomonas palustris BisB5 (Prokaryotes > Bacteria > Alphaproteobacteria > Rhodopseudomonas)
The steps and any description are KEGG's general ones. This genome's genes are matched to them by orthology.
Class: Metabolism > Metabolism of terpenoids and polyketides

Terpenoids, also known as isoprenoids, are a large class of natural products consisting of isoprene (C5) units. There are two biosynthetic pathways, the mevalonate pathway and the non-mevalonate pathway or the MEP/DOXP pathway, for the terpenoid building blocks: isopentenyl diphosphate (IPP) and dimethylallyl diphosphate (DMAPP). The action of prenyltransferases then generates higher-order building blocks: geranyl diphosphate (GPP), farsenyl diphosphate (FPP), and geranylgeranyl diphosphate (GGPP), which are the precursors of monoterpenoids (C10), sesquiterpenoids (C15), and diterpenoids (C20), respectively. Condensation of these building blocks gives rise to the precursors of sterols (C30) and carotenoids (C40). The MEP/DOXP pathway is absent in higher animals and fungi, but in green plants the MEP/DOXP and mevalonate pathways co-exist in separate cellular compartments. The MEP/DOXP pathway, operating in the plastids, is responsible for the formation of essential oil monoterpenes and linalyl acetate, some sesquiterpenes, diterpenes, and carotenoids and phytol. The mevalonate pathway, operating in the cytosol, gives rise to triterpenes, sterols, and most sesquiterpenes.

[C5 isoprenoid biosynthesis, non-mevalonate pathway (module M00096, partly present)]
(1) D-Glyceraldehyde 3-phosphate + Pyruvate <=> 1-Deoxy-D-xylulose 5-phosphate. Pyruvate + D-Glyceraldehyde 3-phosphate <=> 1-Deoxy-D-xylulose 5-phosphate + CO2 (R05636, EC 2.2.1.7). Catalysed by 1-deoxy-D-xylulose-5-phosphate synthase: RPD_4305.
(2) 1-Deoxy-D-xylulose 5-phosphate => 2-C-Methyl-D-erythritol 4-phosphate. 2-C-Methyl-D-erythritol 4-phosphate + NADP+ <=> 1-Deoxy-D-xylulose 5-phosphate + NADPH + H+ (R05688, EC 1.1.1.267). Catalysed by 1-deoxy-D-xylulose-5-phosphate reductoisomerase: RPD_2851.
(3) 2-C-Methyl-D-erythritol 4-phosphate => 4-(Cytidine 5'-diphospho)-2-C-methyl-D-erythritol. 2-C-Methyl-D-erythritol 4-phosphate + CTP <=> 4-(Cytidine 5'-diphospho)-2-C-methyl-D-erythritol + Diphosphate (R05633, EC 2.7.7.60). Catalysed by 2-C-methyl-D-erythritol 4-phosphate cytidylyltransferase / 2-C-methyl-D-erythritol 2,4-cyclodiphosphate synthase: RPD_2587.
(4) 4-(Cytidine 5'-diphospho)-2-C-methyl-D-erythritol => 2-Phospho-4-(cytidine 5'-diphospho)-2-C-methyl-D-erythritol. 4-(Cytidine 5'-diphospho)-2-C-methyl-D-erythritol + ATP <=> 2-Phospho-4-(cytidine 5'-diphospho)-2-C-methyl-D-erythritol + ADP (R05634, EC 2.7.1.148). Catalysed by 4-diphosphocytidyl-2-C-methyl-D-erythritol kinase: RPD_1213.
(5) 2-Phospho-4-(cytidine 5'-diphospho)-2-C-methyl-D-erythritol => 2-C-Methyl-D-erythritol 2,4-cyclodiphosphate. 2-Phospho-4-(cytidine 5'-diphospho)-2-C-methyl-D-erythritol <=> 2-C-Methyl-D-erythritol 2,4-cyclodiphosphate + CMP (R05637, EC 4.6.1.12). Catalysed by 2-C-methyl-D-erythritol 4-phosphate cytidylyltransferase / 2-C-methyl-D-erythritol 2,4-cyclodiphosphate synthase: RPD_2587.
(6) 2-C-Methyl-D-erythritol 2,4-cyclodiphosphate => 1-Hydroxy-2-methyl-2-butenyl 4-diphosphate. 2-C-Methyl-D-erythritol 2,4-cyclodiphosphate + 2 Reduced ferredoxin <=> 1-Hydroxy-2-methyl-2-butenyl 4-diphosphate + H2O + 2 Oxidized ferredoxin (R08689, EC 1.17.7.1). Catalysed by (E)-4-hydroxy-3-methylbut-2-enyl-diphosphate synthase: RPD_0317. Alternatively: 1-Hydroxy-2-methyl-2-butenyl 4-diphosphate + H2O + Oxidized flavodoxin <=> 2-C-Methyl-D-erythritol 2,4-cyclodiphosphate + Reduced flavodoxin (R10859, EC 1.17.7.3). Catalysed by (E)-4-hydroxy-3-methylbut-2-enyl-diphosphate synthase: RPD_0317.
(7) 1-Hydroxy-2-methyl-2-butenyl 4-diphosphate => Isopentenyl diphosphate. 1-Hydroxy-2-methyl-2-butenyl 4-diphosphate + 2 Reduced ferredoxin + 2 H+ <=> Isopentenyl diphosphate + 2 Oxidized ferredoxin + H2O (R05884, EC 1.17.7.4). Catalysed by 4-hydroxy-3-methylbut-2-en-1-yl diphosphate reductase: RPD_3570, RPD_4030.
(8) Isopentenyl diphosphate <=> Dimethylallyl diphosphate. Reaction R01123. No gene is listed for this step.

[C10-C20 isoprenoid biosynthesis, bacteria (module M00364, partly present)]
(1) Dimethylallyl diphosphate + Isopentenyl diphosphate => Geranyl diphosphate. Dimethylallyl diphosphate + Isopentenyl diphosphate <=> Diphosphate + Geranyl diphosphate (R01658, EC 2.5.1.1). Catalysed by farnesyl diphosphate synthase: RPD_0313; geranylgeranyl diphosphate synthase, type II: RPD_3759.
(2) Geranyl diphosphate + Isopentenyl diphosphate => trans,trans-Farnesyl diphosphate. Geranyl diphosphate + Isopentenyl diphosphate <=> Diphosphate + trans,trans-Farnesyl diphosphate (R02003, EC 2.5.1.10). Catalysed by farnesyl diphosphate synthase: RPD_0313; geranylgeranyl diphosphate synthase, type II: RPD_3759.
(3) trans,trans-Farnesyl diphosphate + Isopentenyl diphosphate => Geranylgeranyl diphosphate. trans,trans-Farnesyl diphosphate + Isopentenyl diphosphate <=> Diphosphate + Geranylgeranyl diphosphate (R02061, EC 2.5.1.29). Catalysed by geranylgeranyl diphosphate synthase, type II: RPD_3759.

[Further reactions]
  Acetyl-CoA <=> Acetoacetyl-CoA. 2 Acetyl-CoA <=> CoA + Acetoacetyl-CoA (R00238, EC 2.3.1.16, 2.3.1.9). Catalysed by acetyl-CoA C-acetyltransferase: RPD_3105, RPD_3115, RPD_3306, RPD_3318, RPD_3611, RPD_3991, RPD_1858, RPD_0805, RPD_0306, RPD_3551.
  trans-Anhydromevalonate 5-phosphate => Isopentenyl phosphate. trans-Anhydromevalonate 5-phosphate <=> Isopentenyl phosphate + CO2 (R12895, EC 4.1.1.126). Catalysed by flavin prenyltransferase: RPD_4329.
  1-Hydroxy-2-methyl-2-butenyl 4-diphosphate => Dimethylallyl diphosphate. Dimethylallyl diphosphate + 2 Oxidized ferredoxin + H2O <=> 1-Hydroxy-2-methyl-2-butenyl 4-diphosphate + 2 Reduced ferredoxin + 2 H+ (R08210, EC 1.17.7.4). Catalysed by 4-hydroxy-3-methylbut-2-en-1-yl diphosphate reductase: RPD_3570, RPD_4030.
  trans,trans-Farnesyl diphosphate => di-trans,poly-cis-Undecaprenyl diphosphate. trans,trans-Farnesyl diphosphate + 8 Isopentenyl diphosphate <=> di-trans,poly-cis-Undecaprenyl diphosphate + 8 Diphosphate (R06447, EC 2.5.1.31). Catalysed by undecaprenyl diphosphate synthase: RPD_2853, RPD_0061.
  trans,trans-Farnesyl diphosphate => all-trans-Octaprenyl diphosphate. trans,trans-Farnesyl diphosphate + 5 Isopentenyl diphosphate <=> all-trans-Octaprenyl diphosphate + 5 Diphosphate (R09248, EC 2.5.1.90). Catalysed by octaprenyl-diphosphate synthase: RPD_1214.
  Geranylgeranyl diphosphate => Phytyl diphosphate. Geranylgeranyl diphosphate + 3 H+ + 3 NADPH <=> Phytyl diphosphate + 3 NADP+ (R02063, EC 1.3.1.83). Catalysed by geranylgeranyl diphosphate/geranylgeranyl-bacteriochlorophyllide a reductase: RPD_3745.

[Compounds on the reference map, across all species]
Pyruvate; Acetyl-CoA; D-Glyceraldehyde 3-phosphate; Isopentenyl diphosphate; Dimethylallyl diphosphate; Acetoacetyl-CoA; Geranyl diphosphate; Geranylgeranyl diphosphate; (S)-3-Hydroxy-3-methylglutaryl-CoA; (R)-Mevalonate; trans,trans-Farnesyl diphosphate; (R)-5-Phosphomevalonate; (2E,6E)-Farnesol; (R)-5-Diphosphomevalonate; all-trans-Hexaprenyl diphosphate; cis-1,4-Polyisoprene; 2-trans,6-trans-Farnesal; all-trans-Nonaprenyl diphosphate; all-trans-Octaprenyl diphosphate; all-trans-Heptaprenyl diphosphate; Protein C-terminal S-farnesyl-L-cysteine; di-trans,poly-cis-Undecaprenyl diphosphate; Protein C-terminal S-farnesyl-L-cysteine methyl ester; Phytyl diphosphate; ditrans,polycis-Polyprenyl diphosphate; Polyprenol; 2-C-Methyl-D-erythritol 4-phosphate; 4-(Cytidine 5'-diphospho)-2-C-methyl-D-erythritol; 2-Phospho-4-(cytidine 5'-diphospho)-2-C-methyl-D-erythritol; 1-Deoxy-D-xylulose 5-phosphate; 2-C-Methyl-D-erythritol 2,4-cyclodiphosphate; 1-Hydroxy-2-methyl-2-butenyl 4-diphosphate; Isoprene; 2-cis,6-trans-Farnesyl diphosphate; all-trans-Decaprenyl diphosphate; trans,octacis-Decaprenyl diphosphate; Farnesylcysteine; 2-cis,6-cis-Farnesyl diphosphate; tritrans,heptacis-Undecaprenyl diphosphate; trans,polycis-Polyprenyl diphosphate; S-Farnesyl protein; trans,trans-Farnesyl phosphate; Isopentenyl phosphate; (R)-Mevalonate 3-phosphate; (R)-Mevalonate 3,5-bisphosphate; trans-Anhydromevalonate 5-phosphate

[Related pathways]
  Glycolysis / Gluconeogenesis; Ubiquinone and other terpenoid-quinone biosynthesis; Cysteine and methionine metabolism; Carotenoid biosynthesis; Sesquiterpenoid and triterpenoid biosynthesis
